Cardiolipin Biosynthesis CL(18:2(9Z,11Z)/16:0/16:1(9Z)/18:2(9Z,12Z)) (SMP0216420, PW218113)

Organism: Homo sapiens
Category: Metabolic

Summary:
Cardiolipin (CL) is an important component of the inner mitochondrial membrane where it constitutes about 20% of the total lipid composition. It is essential for the optimal function of numerous enzymes that are involved in mitochondrial energy metabolism (Wikipedia). Cardiolipin biosynthesis occurs mainly in the mitochondria, but there also exists an alternative synthesis route for CDP-diacylglycerol that takes place in the endoplasmic reticulum. This second route may supplement this pathway. All membrane-localized enzymes are coloured dark green in the image. First, dihydroxyacetone phosphate (or glycerone phosphate) from glycolysis is used by the cytosolic enzyme glycerol-3-phosphate dehydrogenase [NAD(+)] to synthesize sn-glycerol 3-phosphate. Second, the mitochondrial outer membrane enzyme glycerol-3-phosphate acyltransferase esterifies an acyl-group to the sn-1 position of sn-glycerol 3-phosphate to form 1-acyl-sn-glycerol 3-phosphate (lysophosphatidic acid or LPA). Third, the enzyme 1-acyl-sn-glycerol-3-phosphate acyltransferase converts LPA into phosphatidic acid (PA or 1,2-diacyl-sn-glycerol 3-phosphate) by esterifying an acyl-group to the sn-2 position of the glycerol backbone. PA is then transferred to the inner mitochondrial membrane to continue cardiolipin synthesis. Fourth, magnesium-dependent phosphatidate cytidylyltransferase catalyzes the conversion of PA into CDP-diacylglycerol. Fifth, CDP-diacylglycerol--glycerol-3-phosphate 3-phosphatidyltransferase synthesizes phosphatidylglycerophosphate (PGP). Sixth, phosphatidylglycerophosphatase and protein-tyrosine phosphatase dephosphorylates PGP to form phosphatidylglycerol (PG). Last, cardiolipin synthase catalyzes the synthesis of cardiolipin by transferring a phosphatidyl group from a second CDP-diacylglycerol to PG. It requires a divalent metal cation cofactor.

Reactions among these elements:
1. Dihydroxyacetone phosphate + NADH => Glycerol 3-phosphate + NAD; catalysed by Glycerol-3-phosphate dehydrogenase [NAD(+)], cytoplasmic (GPD1)

Proteins:
Glycerol-3-phosphate dehydrogenase [NAD(+)], cytoplasmic (GPD1, P21695); 1-Acyl-sn-glycerol-3-phosphate acyltransferase epsilon (AGPAT5, Q9NUQ2); Phosphatidate cytidylyltransferase 2 (CDS2, O95674); CDP-diacylglycerol--glycerol-3-phosphate 3-phosphatidyltransferase, mitochondrial (PGS1, Q32NB8); Phosphatidylglycerophosphatase and protein-tyrosine phosphatase 1 (PTPMT1, Q8WUK0); Cardiolipin synthase (CRLS1, Q9UJA2); Glycerol-3-phosphate acyltransferase

Genes in the diagram:
GPAM

Metabolites:
(9Z,11Z)-Octadecadienoyl-CoA; CDP-DG(16:1(9Z)/18:2(9Z,12Z)); Coenzyme A; Cytidine monophosphate; Cytidine triphosphate; Dihydroxyacetone phosphate; Glycerol 3-phosphate; Hydrogen Ion; NAD; NADH; PG(16:0/16:0); Phosphate; Pyrophosphate; Water

References:
PMID 16678169, PMID 21173190, PMID 22409430, PMID 18238778, PMID 16460752, PMID 24549054, PMID 7772607, PMID 14702039, PMID 17974005